Cardiolipin Biosynthesis CL(i-12:0/14:0/14:0/i-14:0) (SMP0309782)

Organism: Mus musculus
Category: Metabolite Pathway / Metabolic

Summary
Cardiolipin (CL) is an important component of the inner mitochondrial membrane where it constitutes about 20% of the total lipid composition. It is essential for the optimal function of numerous enzymes that are involved in mitochondrial energy metabolism (Wikipedia). Cardiolipin biosynthesis occurs mainly in the mitochondria, but there also exists an alternative synthesis route for CDP-diacylglycerol that takes place in the endoplasmic reticulum. This second route may supplement this pathway. All membrane-localized enzymes are coloured dark green in the image. First, dihydroxyacetone phosphate (or glycerone phosphate) from glycolysis is used by the cytosolic enzyme glycerol-3-phosphate dehydrogenase [NAD(+)] to synthesize sn-glycerol 3-phosphate. Second, the mitochondrial outer membrane enzyme glycerol-3-phosphate acyltransferase esterifies an acyl-group to the sn-1 position of sn-glycerol 3-phosphate to form 1-acyl-sn-glycerol 3-phosphate (lysophosphatidic acid or LPA). Third, the enzyme 1-acyl-sn-glycerol-3-phosphate acyltransferase converts LPA into phosphatidic acid (PA or 1,2-diacyl-sn-glycerol 3-phosphate) by esterifying an acyl-group to the sn-2 position of the glycerol backbone. PA is then transferred to the inner mitochondrial membrane to continue cardiolipin synthesis. Fourth, magnesium-dependent phosphatidate cytidylyltransferase catalyzes the conversion of PA into CDP-diacylglycerol. Fifth, CDP-diacylglycerol--glycerol-3-phosphate 3-phosphatidyltransferase synthesizes phosphatidylglycerophosphate (PGP). Sixth, phosphatidylglycerophosphatase and protein-tyrosine phosphatase dephosphorylates PGP to form phosphatidylglycerol (PG). Last, cardiolipin synthase catalyzes the synthesis of cardiolipin by transferring a phosphatidyl group from a second CDP-diacylglycerol to PG. It requires a divalent metal cation cofactor.

Reactions among these elements
1. Dihydroxyacetone phosphate + NADH => Glycerol 3-phosphate + NAD; enzyme: Glycerol-3-phosphate dehydrogenase [NAD(+)], cytoplasmic (Gpd1)
2. Isododecanoyl-CoA + Glycerol 3-phosphate => Coenzyme A + LysoPA(i-12:0/0:0); enzyme: Glycerol-3-phosphate acyltransferase

Proteins
Glycerol-3-phosphate dehydrogenase [NAD(+)], cytoplasmic (Gpd1, P13707); Glycerol-3-phosphate dehydrogenase [NAD(+)], cytoplasmic (Gpd1, Q5DTS5); 1-Acyl-sn-glycerol-3-phosphate acyltransferase epsilon (Agpat5, Q9D1E8); 1-acyl-sn-glycerol-3-phosphate acyltransferase epsilon (Agpat5, Q8CGN6); Phosphatidate cytidylyltransferase 2 (Cds2, Q99L43); Phosphatidate cytidylyltransferase 2 (Cds2, Q6NSU1); CDP-diacylglycerol--glycerol-3-phosphate 3-phosphatidyltransferase, mitochondrial (Pgs1, Q8BHF7); CDP-diacylglycerol--glycerol-3-phosphate 3-phosphatidyltransferase, mitochondrial (Pgs1, Q8R4R7); Phosphatidylglycerophosphatase and protein-tyrosine phosphatase 1 (Ptpmt1, Q66GT5); Phosphatidylglycerophosphatase and protein-tyrosine phosphatase 1 (Ptpmt1, Q9D622); Glycerol-3-phosphate acyltransferase; Cardiolipin synthase

Genes in the diagram
Gpam, Crls1

Metabolites
Coenzyme A; Cytidine monophosphate; Cytidine triphosphate; Dihydroxyacetone phosphate; Glycerol 3-phosphate; Hydrogen Ion; Isododecanoyl-CoA; LysoPA(i-12:0/0:0); NAD; NADH; PG(16:0/16:0); Phosphate; Pyrophosphate; Tetradecanoyl-CoA ; Water

References
PMID 3027100, PMID 3755721, PMID 3015943, PMID 1721057, PMID 16682971, PMID 16141072